A KEGG organism pathway
Organism: Rhodococcus sp. ZPP (Prokaryotes > Bacteria > Actinomycetota > Rhodococcus)
Projected from a reference pathway through KEGG orthologs, so not all of it need apply to this organism.
Only part of this genome's gene assignments is listed here.

## Genes
- ligA (HYG77_28650): DNA ligase (NAD+) [K01972; EC 6.5.1.2]
- polA (HYG77_02560): DNA polymerase I [K02335; EC 2.7.7.7]
- HYG77_28860: uracil-DNA glycosylase [K03648; EC 3.2.2.27]
- nth (HYG77_12620): endonuclease III [K10773; EC 3.2.2.-, 4.2.99.18]

Name of this pathway: Base excision repair - Rhodococcus sp. ZPP
KEGG pathway rhzp03410
Class: Genetic Information Processing > Replication and repair

Base excision repair (BER) is the predominant DNA damage repair pathway for the processing of small base lesions, derived from oxidation and alkylation damages. BER is normally defined as DNA repair initiated by lesion-specific DNA glycosylases and completed by either of the two sub-pathways: short-patch BER where only one nucleotide is replaced and long-patch BER where 2-13 nucleotides are replaced. Each sub-pathway of BER relies on the formation of protein complexes that assemble at the site of the DNA lesion and facilitate repair in a coordinated fashion. This process of complex formation appears to provide an increase in specificity and efficiency to the BER pathway, thereby facilitating the maintenance of genome integrity by preventing the accumulation of highly toxic repair intermediates.
